Arginine and proline metabolism in Faecalimonas umbilicata
Subsystem of 1912855.5 (emmamglass/ProbioticsAndWomensHealth), a genome-scale metabolic model of Faecalimonas umbilicata. It holds 29 reactions and 46 genes.
The model file names no subsystems; reactions are grouped by the subsystem or pathway that their identifiers have in BiGG, VMH, KEGG or MetaCyc, so a group may be only a fragment of its pathway.
Gene identifiers with a prefix, such as cale:FDN13_14100, appear to be sequence matches in KEGG and can belong to other species.

1. 5-Aminopentanoate:lipoate oxidoreductase (cyclizing) (rxn15368_c), EC 1.21.4.1
   (R)-Lipoic acid + 5-Aminopentanoate ⇌ D-Proline + Dihydrolipoate  (cytosol)
   Genes: cale:FDN13_14100 or sapi:SAPIS_v1c05020 or toc:Toce_1683 or csci:HDCHBGLK_00542 or vao:FA707_05405 or cdrk:B9W14_22340 or ctyk:CTK_C02890 or ccha:ELD05_12230 or egv:EGCR1_17760 or gsa:FOC50_03415

2. Creatinine iminohydrolase (rxn02090_c), EC 3.5.4.1, 3.5.4.21
   Creatinine + H2O + H+ ⇌ N-Methylhydantoin + NH3  (cytosol)
   Genes: loki:Lokiarch_40350

3. N-Methylimidazolidine-2,4-dione amidohydrolase (ATP-hydrolysing) (rxn02281_c), EC 3.5.2.14
   2 H2O + ATP + N-Methylhydantoin → N-Carbamoylsarcosine + ADP + Phosphate + 2 H+  (cytosol)
   Genes: rgn:RGna_04570

4. 2-N-acetyl-L-ornithine:2-oxoglutarate 5-aminotransferase (rxn30089_c), EC 2.6.1.11
   N-Acetylornithine + 2-Oxoglutarate ⇌ L-Glutamate + 2-Acetamido-5-oxopentanoate  (cytosol)
   Genes: bpro:PMF13cell1_02456

5. 2-N-acetyl-L-ornithine:L-glutamate N-acetyltransferase (rxn38121_c), EC 2.3.1.35
   L-Glutamate + N-Acetylornithine ⇌ Ornithine + N-Acetyl-L-glutamate  (cytosol)
   Genes: rto:RTO_26400

6. L-Ornithine Ammonia-Lyase (Cyclizing; L-Proline-Forming) (rxn00471_c), EC 4.3.1.12
   Ornithine → L-Proline + NH3  (cytosol)
   Genes: cef:CE2115

7. Proline Racemase (rxn00933_c), EC 5.1.1.4
   L-Proline → D-Proline  (cytosol)
   Genes: apra:G3A50_21160 or csci:HDCHBGLK_00545

8. 1-pyrroline-5-carboxylate reductase (rxn38909_c), EC 1.5.1.2
   NADP + L-Proline ⇌ 1-Pyrroline-5-carboxylate + NADPH + 2 H+  (cytosol)
   Genes: cle:Clole_1602 or fpla:A4U99_07255

9. 1-pyrroline-5-carboxylate reductase (rxn38910_c), EC 1.5.1.2
   NAD + L-Proline ⇌ NADH + 2 H+ + 1-Pyrroline-5-carboxylate  (cytosol)
   Genes: cle:Clole_1602 or fpla:A4U99_07255

10. Carbamoyl-phosphate:L-ornithine carbamoyltransferase (rxn28051_c), EC 2.1.3.3
   Ornithine + Carbamoylphosphate → Phosphate + H+ + Citrulline  (cytosol)
   Genes: csci:HDCHBGLK_00892 or blau:DQQ01_01095

11. ACETYLGLUTKIN-RXN (rxn30332_c), EC 2.7.2.8
   ATP + N-Acetyl-L-glutamate ⇌ ADP + n-acetylglutamyl-phosphate  (cytosol)
   Genes: bhan:CGC63_10855

12. N-Acetyl-G-Glutamyl-Phosphate Reductase, Irreversible, Mitochondrial (rxn30339_c), EC 1.2.1.38
   n-acetylglutamyl-phosphate + NADPH + H+ ⇌ 2-Acetamido-5-oxopentanoate + NADP + Phosphate  (cytosol)
   Genes: byl:A4V09_13470

13. Amino-Acid N-Acetyltransferase (rxn33610_c), EC 2.3.1.1
   Acetyl-CoA + L-Glutamate → CoA + H+ + N-Acetyl-L-glutamate  (cytosol)
   Genes: rto:RTO_26400 or ade:Adeh_1022 or pstg:E8M01_09530 or csci:HDCHBGLK_02307

14. 4-(Glutamylamino)butanoate amidohydrolase (rxn05128_c), EC 3.5.1.94
   gamma-Glutamyl-GABA + H2O ⇌ GABA + L-Glutamate  (cytosol)
   Genes: epe:CI789_04200

15. L-erythro-4-Hydroxyglutamate:2-oxoglutarate aminotransferase (rxn32253_c), EC 2.6.1.1, 2.6.1.23
   (2S,4R)-2-amino-4-hydroxypentanedioate + 2-Oxoglutarate ⇌ (2R)-2-hydroxy-4-oxopentanedioate + L-Glutamate  (cytosol)
   Genes: csci:HDCHBGLK_02333

16. 4-Aminobutyraldehyde:NAD+ oxidoreductase (rxn33132_c), EC 1.2.1.3
   4-Aminobutanal + H2O + NADP ⇌ NADPH + 2 H+ + GABA  (cytosol)
   Genes: cct:CC1_34210 or ddh:Desde_0807

17. 1-pyrroline dehydrogenase (rxn30209_c), EC 1.2.1.-, 1.2.1.19, 1.2.1.3
   H2O + NAD + 4-Aminobutanal ⇌ NADH + 2 H+ + GABA  (cytosol)
   Genes: cct:CC1_34210 or ddh:Desde_0807

18. ARGDC (rxn35371_c), EC 4.1.1.19
   L-Arginine + H+ ⇌ Agmatine + CO2  (cytosol)
   Genes: cso:CLS_12060 or csci:HDCHBGLK_01010

19. Agmatinase (rxn33452_c), EC 3.5.3.11
   H2O + Agmatine → Urea + Putrescine  (cytosol)
   Genes: bhan:CGC63_11050

20. Acetyl-Coa:Putrescine N-Acetyltransferase (rxn00855_c), EC 2.3.1.57
   Putrescine + Acetyl-CoA → N-Acetylputrescine + CoA + H+  (cytosol)
   Genes: prj:NCTC6933_02128 or carg:RSJ17_06815 or kol:Kole_1186 or jeo:JMA_06920 or cdy:F3K33_00105

21. rxn05124 (rxn05124_c), EC 1.4.3.-, 1.4.3.M3
   gamma-L-Glutamylputrescine + H2O + O2 → gamma-glutamyl-gamma-butyraldehyde + H2O2 + NH3  (cytosol)
   Genes: btt:HD73_0482

22. carboxyspermidine carboxy-lyase (spermidine-forming) (rxn15949_c), EC 4.1.1.-, 4.1.1.96
   (2S)-2-amino-5-[(3-aminopropyl)amino]pentanoate + H+ → CO2 + Spermidine  (cytosol)
   Genes: blau:DQQ01_10820

23. carboxynorspermidine carboxy-lyase (norspermidine-forming) (rxn15950_c), EC 4.1.1.-, 4.1.1.96
   (2S)-2-amino-4-[(3-aminopropyl)amino]butanoate + H+ → Bis(3-aminopropyl)amine + CO2  (cytosol)
   Genes: blau:DQQ01_10820

24. Creatinine amidohydrolase (rxn01374_c), EC 3.5.2.10
   Creatinine + H2O ⇌ Creatine  (cytosol)
   Genes: rim:ROI_04050 or crs:FQB35_12790

25. HPROa (rxn30397_c), EC 1.5.1.2
   trans-4-Hydroxy-L-proline + NAD ⇌ 3-Hydroxy-L-1-pyrroline-5-carboxylate + NADH + 2 H+  (cytosol)
   Genes: cle:Clole_1602 or fpla:A4U99_07255

26. L-hydroxyproline dehydrogenase (NADP) (rxn30398_c), EC 1.5.1.2
   NADP + trans-4-Hydroxy-L-proline ⇌ NADPH + 2 H+ + 3-Hydroxy-L-1-pyrroline-5-carboxylate  (cytosol)
   Genes: cle:Clole_1602 or fpla:A4U99_07255

27. 4-Guanidinobutanamide amidohydrolase (rxn38142_c), EC 3.5.1.4
   4-Guanidinobutanamide + H2O → 4-Guanidinobutanoate + NH3  (cytosol)
   Genes: lagg:B0E33_10030 or vei:Veis_0353 or fbt:D770_25305

28. N4-Acetylaminobutanal:NAD+ oxidoreductase (rxn33696_c), EC 1.2.1.3
   N4-Acetylaminobutanal + H2O + NAD ⇌ 4-Acetamidobutanoate + NADH + 2 H+  (cytosol)
   Genes: cct:CC1_34210 or ddh:Desde_0807

29. Urea-1-carboxylate amidohydrolase (rxn00002_c), EC 3.5.1.54
   Allophanate + H2O + 3 H+ → 2 CO2 + 2 NH3  (cytosol)
   Genes: ndp:E2C04_14660

Genes: cale:FDN13_14100, sapi:SAPIS_v1c05020, toc:Toce_1683, csci:HDCHBGLK_00542, vao:FA707_05405, cdrk:B9W14_22340, ctyk:CTK_C02890, ccha:ELD05_12230, egv:EGCR1_17760, gsa:FOC50_03415, prj:NCTC6933_02128, carg:RSJ17_06815, kol:Kole_1186, jeo:JMA_06920, cdy:F3K33_00105, byl:A4V09_13470, loki:Lokiarch_40350, bpro:PMF13cell1_02456, apra:G3A50_21160, csci:HDCHBGLK_00545, rto:RTO_26400, ade:Adeh_1022, pstg:E8M01_09530, csci:HDCHBGLK_02307, cso:CLS_12060, csci:HDCHBGLK_01010, btt:HD73_0482, blau:DQQ01_10820, rim:ROI_04050, crs:FQB35_12790, rgn:RGna_04570, cle:Clole_1602, fpla:A4U99_07255, cef:CE2115, epe:CI789_04200, csci:HDCHBGLK_00892, blau:DQQ01_01095, lagg:B0E33_10030, vei:Veis_0353, fbt:D770_25305, bhan:CGC63_10855, cct:CC1_34210, ddh:Desde_0807, ndp:E2C04_14660, bhan:CGC63_11050, csci:HDCHBGLK_02333